tetrahydrofolate biosynthesis in an organism or community that the file does not name
Subsystem of 4_gapfilling_aucome (AuReMe/MeneVal), a genome-scale metabolic model of an organism or community that the file does not name. It holds 3 reactions and 4 genes.

1. Dihydrofolate reductase
   a 7,8-dihydrofolate + NADPH + H+ => a tetrahydrofolate + NADP+  (cytosol)
   Genes: (c0058) or (c1998)

2. Dihydropteroate synthase
   (7,8-dihydropterin-6-yl)methyl diphosphate + 4-aminobenzoate => 7,8-dihydropteroate + diphosphate  (cytosol)
   Genes: c3933

3. 7,8-dihydropteroate:L-glutamate ligase (ADP-forming)
   L-glutamate + ATP + 7,8-dihydropteroate => H+ + 7,8-dihydrofolate monoglutamate + phosphate + ADP  (cytosol)
   Genes: c2860

Genes: c0058, c1998, c2860, c3933